One subsystem of GCF_000010185_Fm (hariszaf/metabolic_toy_model), a genome-scale metabolic model of an organism or community that the file does not name: 10 reactions and 4 genes.
The model file names no subsystems; reactions are grouped by the subsystem or pathway that their identifiers have in BiGG, VMH, KEGG or MetaCyc, so a group may be only a fragment of its pathway.

1. L-arginine transport via ABC system, EC 3.6.3.21
   L-Arginine [extracellular space] + ATP [cytosol] + H2O [cytosol] => ADP [cytosol] + L-Arginine [cytosol] + H+ [cytosol] + Phosphate [cytosol]
   Genes: NC_010376_1_1119 or NC_010376_1_127

2. L-asparagine transport via ABC system
   L-Asparagine [extracellular space] + ATP [cytosol] + H2O [cytosol] => ADP [cytosol] + L-Asparagine [cytosol] + H+ [cytosol] + Phosphate [cytosol]
   Genes: NC_010376_1_1119 or NC_010376_1_127

3. Glycine transport via ABC system
   ATP [cytosol] + Glycine [extracellular space] + H2O [cytosol] => ADP [cytosol] + Glycine [cytosol] + H+ [cytosol] + Phosphate [cytosol]
   Genes: NC_010376_1_1119 or NC_010376_1_127

4. L-lysine transport via ABC system, EC 3.6.3.21
   ATP [cytosol] + H2O [cytosol] + L-Lysine [extracellular space] => ADP [cytosol] + H+ [cytosol] + L-Lysine [cytosol] + Phosphate [cytosol]
   Genes: NC_010376_1_1119 or NC_010376_1_127

5. NAabc
   ATP [cytosol] + H2O [cytosol] + Sodium [extracellular space] => ADP [cytosol] + H+ [cytosol] + Sodium [cytosol] + Phosphate [cytosol]
   Genes: NC_010376_1_1141 or NC_010376_1_1317

6. PHEabc
   ATP [cytosol] + H2O [cytosol] + L-Phenylalanine [extracellular space] => ADP [cytosol] + H+ [cytosol] + L-Phenylalanine [cytosol] + Phosphate [cytosol]
   Genes: NC_010376_1_1119 or NC_010376_1_127

7. L-serine transport via ABC system
   ATP [cytosol] + H2O [cytosol] + L-Serine [extracellular space] => ADP [cytosol] + H+ [cytosol] + Phosphate [cytosol] + L-Serine [cytosol]
   Genes: NC_010376_1_1119 or NC_010376_1_127

8. L-threonine transport via ABC system
   ATP [cytosol] + H2O [cytosol] + L-Threonine [extracellular space] => ADP [cytosol] + H+ [cytosol] + Phosphate [cytosol] + L-Threonine [cytosol]
   Genes: NC_010376_1_1119 or NC_010376_1_127

9. TRPabc
   ATP [cytosol] + H2O [cytosol] + L-Tryptophan [extracellular space] => ADP [cytosol] + H+ [cytosol] + Phosphate [cytosol] + L-Tryptophan [cytosol]
   Genes: NC_010376_1_1119 or NC_010376_1_127

10. TYRabc
   ATP [cytosol] + H2O [cytosol] + L-Tyrosine [extracellular space] => ADP [cytosol] + H+ [cytosol] + Phosphate [cytosol] + L-Tyrosine [cytosol]
   Genes: NC_010376_1_1119 or NC_010376_1_127

Genes: NC_010376_1_1119, NC_010376_1_127, NC_010376_1_1141, NC_010376_1_1317

Subsystem: ATP-driven transport